AGORA2 Staphylococcus aureus M1037: Fatty acid synthesis
Organism: Staphylococcus aureus M1037
124 reactions and 11 genes.

1. 2-methylpropionyl-ACPmalonyl-[acyl-carrier-protein] C-acyltransferase (decarboxylating) (3OAS2M3), EC 2.3.1.41
   2-methylpropionyl-ACP,isobutyryl-ACP + H+ + Malonyl-[acyl-carrier protein] -> 4-methyl-3-oxo-pentanoyl-ACP + acyl carrier protein + CO2  (cytosol)
   Genes: U5A_RS08380 and U5A_RS08375
   MetaNetX MNXR47568

2. 4-methyl-3-oxo-pentanoyl-ACPNADP+ oxidoreductase (3OAR4M5), EC 1.1.1.100
   4-methyl-3-oxo-pentanoyl-ACP + H+ + NADPH <-> 4-methyl-3-hydroxy-pentanoyl-ACP + NADP+  (cytosol)
   Genes: U5A_RS09600
   MetaNetX MNXR27684

3. 3-methylbutanoyl-ACPmalonyl-[acyl-carrier-protein] C-acyltransferase (decarboxylating) (3OAS3M4), EC 2.3.1.41
   3-methylbutanoyl-ACP,isovaleryl-ACP + H+ + Malonyl-[acyl-carrier protein] -> 5-methyl-3-oxo-hexanoyl-ACP + acyl carrier protein + CO2  (cytosol)
   Genes: U5A_RS08380 and U5A_RS08375
   MetaNetX MNXR47561

4. 5-methyl-3-oxo-hexanoyl-ACPNADP+ oxidoreductase (3OAR5M6), EC 1.1.1.100
   5-methyl-3-oxo-hexanoyl-ACP + H+ + NADPH <-> 5-methyl-3-hydroxy-hexanoyl-ACP + NADP+  (cytosol)
   Genes: U5A_RS09600
   MetaNetX MNXR27659

5. 5-methyl-3-hydroxy-hexanoyl-ACP hydro-lyase (3HAD5M6), EC 4.2.1.59
   5-methyl-3-hydroxy-hexanoyl-ACP -> 5-methyl-trans-hex-2-enoyl-ACP + H2O  (cytosol)
   MetaNetX MNXR27660

6. 5-methyl-trans-hex-2-enoyl-ACPNAD+ oxidoreductase (A-specific) (EAR5M6x), EC 1.3.1.9
   5-methyl-trans-hex-2-enoyl-ACP + H+ + NADH -> 5-methyl-hexanoyl-ACP + NAD+  (cytosol)
   Genes: U5A_RS08510
   MetaNetX MNXR27713

7. 5-methyl-hexanoyl-ACPmalonyl-[acyl-carrier-protein] C-acyltransferase (decarboxylating) (3OAS5M6), EC 2.3.1.41
   5-methyl-hexanoyl-ACP + H+ + Malonyl-[acyl-carrier protein] -> 7-methyl-3-oxo-octanoyl-ACP + acyl carrier protein + CO2  (cytosol)
   Genes: U5A_RS08375 and U5A_RS08380
   MetaNetX MNXR47562

8. 7-methyl-3-oxo-octanoyl-ACPNADP+ oxidoreductase (3OAR7M8), EC 1.1.1.100
   7-methyl-3-oxo-octanoyl-ACP + H+ + NADPH <-> 7-methyl-3-hydroxy-octanoyl-ACP + NADP+  (cytosol)
   Genes: U5A_RS09600
   MetaNetX MNXR27663

9. 7-methyl-3-hydroxy-octanoyl-ACP hydro-lyase (3HAD7M8), EC 4.2.1.59
   7-methyl-3-hydroxy-octanoyl-ACP -> 7-methyl-trans-oct-2-enoyl-ACP + H2O  (cytosol)
   MetaNetX MNXR27664

10. 7-methyl-trans-oct-2-enoyl-ACPNAD+ oxidoreductase (A-specific) (EAR7M8x), EC 1.3.1.9
   7-methyl-trans-oct-2-enoyl-ACP + H+ + NADH -> 7-methyl-octanoyl-ACP + NAD+  (cytosol)
   Genes: U5A_RS08510
   MetaNetX MNXR27714

11. 7-methyl-octanoyl-ACPmalonyl-[acyl-carrier-protein] C-acyltransferase (decarboxylating) (3OAS7M8), EC 2.3.1.41
   7-methyl-octanoyl-ACP + H+ + Malonyl-[acyl-carrier protein] -> 9-methyl-3-oxo-decanoyl-ACP + acyl carrier protein + CO2  (cytosol)
   Genes: U5A_RS08375 and U5A_RS08380
   MetaNetX MNXR47563

12. 9-methyl-3-oxo-decanoyl-ACPNADP+ oxidoreductase (3OAR9M10), EC 1.1.1.100
   9-methyl-3-oxo-decanoyl-ACP + H+ + NADPH <-> 9-methyl-3-hydroxy-decanoyl-ACP + NADP+  (cytosol)
   Genes: U5A_RS09600
   MetaNetX MNXR27667

13. 9-methyl-3-hydroxy-decanoyl-ACP hydro-lyase (3HAD9M10), EC 4.2.1.59
   9-methyl-3-hydroxy-decanoyl-ACP -> 9-methyl-trans-dec-2-enoyl-ACP + H2O  (cytosol)
   MetaNetX MNXR27668

14. 9-methyl-trans-dec-2-enoyl-ACPNAD+ oxidoreductase (A-specific) (EAR9M10x), EC 1.3.1.9
   9-methyl-trans-dec-2-enoyl-ACP + H+ + NADH -> 9-methyl-decanoyl-ACP + NAD+  (cytosol)
   Genes: U5A_RS08510
   MetaNetX MNXR27715

15. 9-methyl-decanoyl-ACPmalonyl-[acyl-carrier-protein] C-acyltransferase (decarboxylating) (3OAS9M10), EC 2.3.1.41
   9-methyl-decanoyl-ACP + H+ + Malonyl-[acyl-carrier protein] -> 11-methyl-3-oxo-dodecanoyl-ACP + acyl carrier protein + CO2  (cytosol)
   Genes: U5A_RS08375 and U5A_RS08380
   MetaNetX MNXR47564

16. 11-methyl-3-oxo-dodecanoyl-ACPNADP+ oxidoreductase (3OAR11M12), EC 1.1.1.100
   11-methyl-3-oxo-dodecanoyl-ACP + H+ + NADPH <-> 11-methyl-3-hydroxy-dodecanoyl-ACP + NADP+  (cytosol)
   Genes: U5A_RS09600
   MetaNetX MNXR27671

17. 11-methyl-3-hydroxy-dodecanoyl-ACP hydro-lyase (3HAD11M12), EC 4.2.1.59
   11-methyl-3-hydroxy-dodecanoyl-ACP -> 11-methyl-trans-dodec-2-enoyl-ACP + H2O  (cytosol)
   MetaNetX MNXR27672

18. 11-methyl-trans-dodec-2-enoyl-ACPNAD+ oxidoreductase (A-specific) (EAR11M12x), EC 1.3.1.9
   11-methyl-trans-dodec-2-enoyl-ACP + H+ + NADH -> 11-methyl-dodecanoyl-ACP + NAD+  (cytosol)
   Genes: U5A_RS08510
   MetaNetX MNXR27716

19. 11-methyl-dodecanoyl-ACPmalonyl-[acyl-carrier-protein] C-acyltransferase (decarboxylating) (3OAS11M12), EC 2.3.1.41
   11-methyl-dodecanoyl-ACP + H+ + Malonyl-[acyl-carrier protein] -> 13-methyl-3-oxo-tetra-decanoyl-ACP + acyl carrier protein + CO2  (cytosol)
   Genes: U5A_RS08375 and U5A_RS08380
   MetaNetX MNXR47565

20. 13-methyl-3-oxo-tetra-decanoyl-ACPNADP+ oxidoreductase (3OAR13M14), EC 1.1.1.100
   13-methyl-3-oxo-tetra-decanoyl-ACP + H+ + NADPH <-> 13-methyl-3-hydroxy-tetra-decanoyl-ACP + NADP+  (cytosol)
   Genes: U5A_RS09600
   MetaNetX MNXR27675

21. 13-methyl-3-hydroxy-tetra-decanoyl-ACP hydro-lyase (3HAD13M14), EC 4.2.1.59
   13-methyl-3-hydroxy-tetra-decanoyl-ACP -> 13-methyl-trans-tetra-dec-2-enoyl-ACP + H2O  (cytosol)
   MetaNetX MNXR27676

22. 13-methyl-trans-tetra-dec-2-enoyl-ACPNAD+ oxidoreductase (A-specific) (EAR13M14x), EC 1.3.1.9
   13-methyl-trans-tetra-dec-2-enoyl-ACP + H+ + NADH -> 13-methyl-tetra-decanoyl-ACP + NAD+  (cytosol)
   Genes: U5A_RS08510
   MetaNetX MNXR27717

23. 13-methyl-tetra-decanoyl-ACPmalonyl-[acyl-carrier-protein] C-acyltransferase (decarboxylating) (3OAS13M14), EC 2.3.1.41
   13-methyl-tetra-decanoyl-ACP + H+ + Malonyl-[acyl-carrier protein] -> 15-methyl-3-oxo-hexa-decanoyl-ACP + acyl carrier protein + CO2  (cytosol)
   Genes: U5A_RS08380 and U5A_RS08375
   MetaNetX MNXR47566

24. 15-methyl-3-oxo-hexa-decanoyl-ACPNADP+ oxidoreductase (3OAR15M16), EC 1.1.1.100
   15-methyl-3-oxo-hexa-decanoyl-ACP + H+ + NADPH <-> 15-methyl-3-hydroxy-hexa-decanoyl-ACP + NADP+  (cytosol)
   Genes: U5A_RS09600
   MetaNetX MNXR27679

25. 15-methyl-3-hydroxy-hexa-decanoyl-ACP hydro-lyase (3HAD15M16), EC 4.2.1.59
   15-methyl-3-hydroxy-hexa-decanoyl-ACP -> 15-methyl-trans-hexa-dec-2-enoyl-ACP + H2O  (cytosol)
   MetaNetX MNXR27680

26. 15-methyl-trans-hexa-dec-2-enoyl-ACPNAD+ oxidoreductase (A-specific) (EAR15M16x), EC 1.3.1.9
   15-methyl-trans-hexa-dec-2-enoyl-ACP + H+ + NADH -> 15-methyl-hexa-decanoyl-ACP + NAD+  (cytosol)
   Genes: U5A_RS08510
   MetaNetX MNXR27718

27. 4-methyl-3-oxo-hexanoyl-ACPmalonyl-[acyl-carrier-protein] C-acyltransferase (decarboxylating) (3OAS4M3O6), EC 2.3.1.41
   2-methylbutanoyl-ACP,2-methylbutyryl-ACP + H+ + Malonyl-[acyl-carrier protein] -> 4-methyl-3-oxo-hexanoyl-ACP + acyl carrier protein + CO2  (cytosol)
   Genes: U5A_RS08375 and U5A_RS08380
   MetaNetX MNXR47554

28. 4-methyl-3-oxo-hexanoyl-ACPNADP+ oxidoreductase (3OAR4M6), EC 1.1.1.100
   4-methyl-3-oxo-hexanoyl-ACP + H+ + NADPH <-> 4-methyl-3-hydroxy-hexanoyl-ACP + NADP+  (cytosol)
   Genes: U5A_RS09600
   MetaNetX MNXR27634

29. 4-methyl-3-hydroxy-hexanoyl-ACP hydro-lyase (3HAD4M6), EC 4.2.1.59
   4-methyl-3-hydroxy-hexanoyl-ACP -> 4-methyl-trans-hex-2-enoyl-ACP + H2O  (cytosol)
   MetaNetX MNXR27635

30. 4-methyl-trans-hex-2-enoyl-ACPNAD+ oxidoreductase (A-specific) (EAR4M6x), EC 1.3.1.9
   4-methyl-trans-hex-2-enoyl-ACP + H+ + NADH -> 4-methyl-hexanoyl-ACP + NAD+  (cytosol)
   Genes: U5A_RS08510
   MetaNetX MNXR27707

31. 4-methyl-hexanoyl-ACPmalonyl-[acyl-carrier-protein] C-acyltransferase (decarboxylating) (3OAS4M6), EC 2.3.1.41
   4-methyl-hexanoyl-ACP + H+ + Malonyl-[acyl-carrier protein] -> 6-methyl-3-oxo-octanoyl-ACP + acyl carrier protein + CO2  (cytosol)
   Genes: U5A_RS08380 and U5A_RS08375
   MetaNetX MNXR47555

32. 6-methyl-3-oxo-octanoyl-ACPNADP+ oxidoreductase (3OAR6M8), EC 1.1.1.100
   6-methyl-3-oxo-octanoyl-ACP + H+ + NADPH <-> 6-methyl-3-hydroxy-octanoyl-ACP + NADP+  (cytosol)
   Genes: U5A_RS09600
   MetaNetX MNXR27638

33. 6-methyl-3-hydroxy-octanoyl-ACP hydro-lyase (3HAD6M8), EC 4.2.1.59
   6-methyl-3-hydroxy-octanoyl-ACP -> 6-methyl-trans-oct-2-enoyl-ACP + H2O  (cytosol)
   MetaNetX MNXR27639

34. 6-methyl-trans-oct-2-enoyl-ACPNAD+ oxidoreductase (A-specific) (EAR6M8x), EC 1.3.1.9
   6-methyl-trans-oct-2-enoyl-ACP + H+ + NADH -> 6-methyl-octanoyl-ACP + NAD+  (cytosol)
   Genes: U5A_RS08510
   MetaNetX MNXR27708

35. 6-methyl-octanoyl-ACPmalonyl-[acyl-carrier-protein] C-acyltransferase (decarboxylating) (3OAS6M8), EC 2.3.1.41
   6-methyl-octanoyl-ACP + H+ + Malonyl-[acyl-carrier protein] -> 8-methyl-3-oxo-decanoyl-ACP + acyl carrier protein + CO2  (cytosol)
   Genes: U5A_RS08380 and U5A_RS08375
   MetaNetX MNXR47556

36. 8-methyl-3-oxo-decanoyl-ACPNADP+ oxidoreductase (3OAR8M10), EC 1.1.1.100
   8-methyl-3-oxo-decanoyl-ACP + H+ + NADPH <-> 8-methyl-3-hydroxy-decanoyl-ACP + NADP+  (cytosol)
   Genes: U5A_RS09600
   MetaNetX MNXR27642

37. 8-methyl-3-hydroxy-decanoyl-ACP hydro-lyase (3HAD8M10), EC 4.2.1.59
   8-methyl-3-hydroxy-decanoyl-ACP -> 8-methyl-trans-dec-2-enoyl-ACP + H2O  (cytosol)
   MetaNetX MNXR27643

38. 8-methyl-trans-dec-2-enoyl-ACPNAD+ oxidoreductase (A-specific) (EAR8M10x), EC 1.3.1.9
   8-methyl-trans-dec-2-enoyl-ACP + H+ + NADH -> 8-methyl-decanoyl-ACP + NAD+  (cytosol)
   Genes: U5A_RS08510
   MetaNetX MNXR27709

39. 8-methyl-decanoyl-ACPmalonyl-[acyl-carrier-protein] C-acyltransferase (decarboxylating) (3OAS8M10), EC 2.3.1.41
   8-methyl-decanoyl-ACP + H+ + Malonyl-[acyl-carrier protein] -> 10-methyl-3-oxo-dodecanoyl-ACP + acyl carrier protein + CO2  (cytosol)
   Genes: U5A_RS08375 and U5A_RS08380
   MetaNetX MNXR47557

40. 10-methyl-3-oxo-dodecanoyl-ACPNADP+ oxidoreductase (3OAR10M12), EC 1.1.1.100
   10-methyl-3-oxo-dodecanoyl-ACP + H+ + NADPH <-> 10-methyl-3-hydroxy-dodecanoyl-ACP + NADP+  (cytosol)
   Genes: U5A_RS09600
   MetaNetX MNXR27646

41. 10-methyl-3-hydroxy-dodecanoyl-ACP hydro-lyase (3HAD10M12), EC 4.2.1.59
   10-methyl-3-hydroxy-dodecanoyl-ACP -> 10-methyl-trans-dodec-2-enoyl-ACP + H2O  (cytosol)
   MetaNetX MNXR27647

42. 10-methyl-trans-dodec-2-enoyl-ACPNAD+ oxidoreductase (A-specific) (EAR10M12x), EC 1.3.1.9
   10-methyl-trans-dodec-2-enoyl-ACP + H+ + NADH -> 10-methyl-dodecanoyl-ACP + NAD+  (cytosol)
   Genes: U5A_RS08510
   MetaNetX MNXR27710

43. 10-methyl-dodecanoyl-ACPmalonyl-[acyl-carrier-protein] C-acyltransferase (decarboxylating) (3OAS10M12), EC 2.3.1.41
   10-methyl-dodecanoyl-ACP + H+ + Malonyl-[acyl-carrier protein] -> 12-methyl-3-oxo-tetra-decanoyl-ACP + acyl carrier protein + CO2  (cytosol)
   Genes: U5A_RS08380 and U5A_RS08375
   MetaNetX MNXR47558

44. 12-methyl-3-oxo-tetra-decanoyl-ACPNADP+ oxidoreductase (3OAR12M14), EC 1.1.1.100
   12-methyl-3-oxo-tetra-decanoyl-ACP + H+ + NADPH <-> 12-methyl-3-hydroxy-tetra-decanoyl-ACP + NADP+  (cytosol)
   Genes: U5A_RS09600
   MetaNetX MNXR27650

45. 12-methyl-3-hydroxy-tetra-decanoyl-ACP hydro-lyase (3HAD12M14), EC 4.2.1.59
   12-methyl-3-hydroxy-tetra-decanoyl-ACP -> 12-methyl-trans-tetra-dec-2-enoyl-ACP + H2O  (cytosol)
   MetaNetX MNXR27651

46. 12-methyl-trans-tetra-dec-2-enoyl-ACPNAD+ oxidoreductase (A-specific) (EAR12M14x), EC 1.3.1.9
   12-methyl-trans-tetra-dec-2-enoyl-ACP + H+ + NADH -> 12-methyl-tetra-decanoyl-ACP + NAD+  (cytosol)
   Genes: U5A_RS08510
   MetaNetX MNXR27711

47. 12-methyl-tetra-decanoyl-ACPmalonyl-[acyl-carrier-protein] C-acyltransferase (decarboxylating) (3OAS12M14), EC 2.3.1.41
   12-methyl-tetra-decanoyl-ACP + H+ + Malonyl-[acyl-carrier protein] -> 14-methyl-3-oxo-hexa-decanoyl-ACP + acyl carrier protein + CO2  (cytosol)
   Genes: U5A_RS08380 and U5A_RS08375
   MetaNetX MNXR47559

48. 14-methyl-3-oxo-hexa-decanoyl-ACPNADP+ oxidoreductase (3OAR14M16), EC 1.1.1.100
   14-methyl-3-oxo-hexa-decanoyl-ACP + H+ + NADPH <-> 14-methyl-3-hydroxy-hexa-decanoyl-ACP + NADP+  (cytosol)
   Genes: U5A_RS09600
   MetaNetX MNXR27654

49. 14-methyl-3-hydroxy-hexa-decanoyl-ACP hydro-lyase (3HAD14M16), EC 4.2.1.59
   14-methyl-3-hydroxy-hexa-decanoyl-ACP -> 14-methyl-trans-hexa-dec-2-enoyl-ACP + H2O  (cytosol)
   MetaNetX MNXR27655

50. 14-methyl-trans-hexa-dec-2-enoyl-ACPNAD+ oxidoreductase (A-specific) (EAR14M16x), EC 1.3.1.9
   14-methyl-trans-hexa-dec-2-enoyl-ACP + H+ + NADH -> 14-methyl-hexa-decanoyl-ACP + NAD+  (cytosol)
   Genes: U5A_RS08510
   MetaNetX MNXR27712

51. acyl-CoA dehydrogenase (octanoyl-CoA), reversed (ACOAD3rev), EC 1.3.8.7, 1.3.8.8
   H+ + NADH + trans-Oct-2-enoyl-CoA -> NAD+ + Octanoyl-CoA (n-C8:0CoA)  (cytosol)
   Genes: U5A_RS15150 or U5A_RS04675
   MetaNetX MNXR415

52. acyl-CoA dehydrogenase (decanoyl-CoA), reversed (ACOAD4rev), EC 1.3.8.7, 1.3.8.8
   trans-Dec-2-enoyl-CoA + H+ + NADH -> Decanoyl-CoA (n-C10:0CoA) + NAD+  (cytosol)
   Genes: U5A_RS04675 or U5A_RS15150
   MetaNetX MNXR417

53. acyl-CoA dehydrogenase (dodecanoyl-CoA), reversed (ACOAD5rev), EC 1.3.8.7, 1.3.8.8
   trans-Dodec-2-enoyl-CoA + H+ + NADH -> Dodecanoyl-CoA (n-C12:0CoA) + NAD+  (cytosol)
   Genes: U5A_RS04675 or U5A_RS15150
   MetaNetX MNXR419

54. acyl-CoA dehydrogenase (tetradecanoyl-CoA), reversed (ACOAD6rev), EC 1.3.8.7, 1.3.8.8
   H+ + NADH + trans-Tetradec-2-enoyl-CoA -> NAD+ + Tetradecanoyl-CoA (n-C14:0CoA)  (cytosol)
   Genes: U5A_RS04675 or U5A_RS15150
   MetaNetX MNXR421

55. acyl-CoA dehydrogenase (hexadecanoyl-CoA), irreversible (ACOAD7i), EC 1.3.8.7, 1.3.8.8
   H+ + trans-Hexadec-2-enoyl-CoA + NADH -> NAD+ + Palmitoyl-CoA (n-C16:0CoA)  (cytosol)
   Genes: U5A_RS15150 or U5A_RS04675
   MetaNetX MNXR423

56. 10-methyl-trans-undec-2-enoyl-ACPNAD+ oxidoreductase (A-specific) (EAR10M11x), EC 1.3.1.9
   10-methyl-trans-undec-2-enoyl-ACP + H+ + NADH -> 10-methyl-undecanoyl-ACP + NAD+  (cytosol)
   Genes: U5A_RS08510
   MetaNetX MNXR27722

57. 10-methyl-undecanoyl-ACPmalonyl-[acyl-carrier-protein] C-acyltransferase (decarboxylating) (3OAS10M11), EC 2.3.1.41
   10-methyl-undecanoyl-ACP + H+ + Malonyl-[acyl-carrier protein] -> 12-methyl-3-oxo-tridecanoyl-ACP + acyl carrier protein + CO2  (cytosol)
   Genes: U5A_RS08380 and U5A_RS08375
   MetaNetX MNXR47572

58. 12-methyl-3-oxo-tridecanoyl-ACPNADP+ oxidoreductase (3OAR12M13), EC 1.1.1.100
   12-methyl-3-oxo-tridecanoyl-ACP + H+ + NADPH <-> 12-methyl-3-hydroxy-tridecanoyl-ACP + NADP+  (cytosol)
   Genes: U5A_RS09600
   MetaNetX MNXR27700

59. 12-methyl-trans-tridec-2-enoyl-ACPNAD+ oxidoreductase (A-specific) (EAR12M13x), EC 1.3.1.9
   12-methyl-trans-tridec-2-enoyl-ACP + H+ + NADH -> 12-methyl-tridecanoyl-ACP + NAD+  (cytosol)
   Genes: U5A_RS08510
   MetaNetX MNXR27723

60. 12-methyl-tridecanoyl-ACPmalonyl-[acyl-carrier-protein] C-acyltransferase (decarboxylating) (3OAS12M13), EC 2.3.1.41
   12-methyl-tridecanoyl-ACP + H+ + Malonyl-[acyl-carrier protein] -> 14-methyl-3-oxo-pentadecanoyl-ACP + acyl carrier protein + CO2  (cytosol)
   Genes: U5A_RS08380 and U5A_RS08375
   MetaNetX MNXR47573

61. 14-methyl-3-oxo-pentadecanoyl-ACPNADP+ oxidoreductase (3OAR14M15), EC 1.1.1.100
   14-methyl-3-oxo-pentadecanoyl-ACP + H+ + NADPH <-> 14-methyl-3-hydroxy-pentadecanoyl-ACP + NADP+  (cytosol)
   Genes: U5A_RS09600
   MetaNetX MNXR27704

62. 14-methyl-trans-pentadec-2-enoyl-ACPNAD+ oxidoreductase (A-specific) (EAR14M15x), EC 1.3.1.9
   14-methyl-trans-pentadec-2-enoyl-ACP + H+ + NADH -> 14-methyl-pentadecanoyl-ACP + NAD+  (cytosol)
   Genes: U5A_RS08510
   MetaNetX MNXR27724

63. 4-methyl-trans-pent-2-enoyl-ACPNAD+ oxidoreductase (A-specific) (EAR4M5x), EC 1.3.1.9
   4-methyl-trans-pent-2-enoyl-ACP + H+ + NADH -> 4-methyl-pentanoyl-ACP + NAD+  (cytosol)
   Genes: U5A_RS08510
   MetaNetX MNXR27719

64. 4-methyl-pentanoyl-ACPmalonyl-[acyl-carrier-protein] C-acyltransferase (decarboxylating) (3OAS4M5), EC 2.3.1.41
   4-methyl-pentanoyl-ACP + H+ + Malonyl-[acyl-carrier protein] -> 6-methyl-3-oxo-heptanoyl-ACP + acyl carrier protein + CO2  (cytosol)
   Genes: U5A_RS08380 and U5A_RS08375
   MetaNetX MNXR47569

65. 6-methyl-3-oxo-heptanoyl-ACPNADP+ oxidoreductase (3OAR6M7), EC 1.1.1.100
   6-methyl-3-oxo-heptanoyl-ACP + H+ + NADPH <-> 6-methyl-3-hydroxy-heptanoyl-ACP + NADP+  (cytosol)
   Genes: U5A_RS09600
   MetaNetX MNXR27688

66. 6-methyl-trans-hept-2-enoyl-ACPNAD+ oxidoreductase (A-specific) (EAR6M7x), EC 1.3.1.9
   6-methyl-trans-hept-2-enoyl-ACP + H+ + NADH -> 6-methyl-heptanoyl-ACP + NAD+  (cytosol)
   Genes: U5A_RS08510
   MetaNetX MNXR27720

67. 6-methyl-heptanoyl-ACPmalonyl-[acyl-carrier-protein] C-acyltransferase (decarboxylating) (3OAS6M7), EC 2.3.1.41
   6-methyl-heptanoyl-ACP + H+ + Malonyl-[acyl-carrier protein] -> 8-methyl-3-oxo-nonanoyl-ACP + acyl carrier protein + CO2  (cytosol)
   Genes: U5A_RS08375 and U5A_RS08380
   MetaNetX MNXR47570

68. 8-methyl-3-oxo-nonanoyl-ACPNADP+ oxidoreductase (3OAR8M9), EC 1.1.1.100
   8-methyl-3-oxo-nonanoyl-ACP + H+ + NADPH <-> 8-methyl-3-hydroxy-nonanoyl-ACP + NADP+  (cytosol)
   Genes: U5A_RS09600
   MetaNetX MNXR27692

69. 8-methyl-trans-non-2-enoyl-ACPNAD+ oxidoreductase (A-specific) (EAR8M9x), EC 1.3.1.9
   8-methyl-trans-non-2-enoyl-ACP + H+ + NADH -> 8-methyl-nonanoyl-ACP + NAD+  (cytosol)
   Genes: U5A_RS08510
   MetaNetX MNXR27721

70. 8-methyl-nonanoyl-ACPmalonyl-[acyl-carrier-protein] C-acyltransferase (decarboxylating) (3OAS8M9), EC 2.3.1.41
   8-methyl-nonanoyl-ACP + H+ + Malonyl-[acyl-carrier protein] -> 10-methyl-3-oxo-undecanoyl-ACP + acyl carrier protein + CO2  (cytosol)
   Genes: U5A_RS08375 and U5A_RS08380
   MetaNetX MNXR47571

71. 10-methyl-3-oxo-undecanoyl-ACPNADP+ oxidoreductase (3OAR10M11), EC 1.1.1.100
   10-methyl-3-oxo-undecanoyl-ACP + H+ + NADPH <-> 10-methyl-3-hydroxy-undecanoyl-ACP + NADP+  (cytosol)
   Genes: U5A_RS09600
   MetaNetX MNXR27696

72. 2-Methylprop-2-enoyl-CoA (2-Methylbut-2-enoyl-CoA) (ECOAH9), EC 4.2.1.17
   2-methylcrotonoyl-CoA(4-) + H2O <-> (2S,3S)-3-hydroxy-2-methylbutanoyl-CoA(4-)  (cytosol)
   Genes: U5A_RS04955
   MetaNetX MNXR1873

73. 3-hydroxyacyl-CoA dehydrogenase (2-Methylacetoacetyl-CoA) (HACD9), EC 1.1.1.35
   (2S,3S)-3-hydroxy-2-methylbutanoyl-CoA(4-) + NAD+ <-> 2-methylacetoacetyl-CoA(4-) + H+ + NADH  (cytosol)
   Genes: (U5A_RS04955 or U5A_RS15455) and U5A_RS04955
   MetaNetX MNXR2909

74. Fatty-Acid- Coenzyme A Ligase (Tetradecanoate) (FACOAL140i), EC 6.2.1.3
   ATP + CoA + tetradecanoate (n-C14:0) -> AMP + Diphosphate + Tetradecanoyl-CoA (n-C14:0CoA)  (cytosol)
   Genes: U5A_RS04695 or U5A_RS04965 or U5A_RS06585

75. C160 Fatty Acid Activation (FACOAL160i), EC 6.2.1.3
   ATP + CoA + Hexadecanoate (n-C16:0) -> AMP + Palmitoyl-CoA (n-C16:0CoA) + Diphosphate  (cytosol)
   Genes: U5A_RS06585 or U5A_RS04965 or U5A_RS04695

76. Fatty-Acid- Coenzyme A Ligase (Hexadecenoate) (FACOAL161)
   ATP + CoA + Hexadecenoate (n-C16:1) <-> AMP + Hexadecenoyl-CoA (n-C16:1CoA) + Diphosphate  (cytosol)
   Genes: U5A_RS04695 or U5A_RS06585 or U5A_RS04965
   MetaNetX MNXR99156

77. C180 Fatty Acid Activation (FACOAL180i), EC 6.2.1.3
   ATP + CoA + octadecanoate (n-C18:0) -> AMP + Diphosphate + Stearoyl-CoA (n-C18:0CoA)  (cytosol)
   Genes: U5A_RS04695 or U5A_RS06585 or U5A_RS04965

78. C181 Fatty Acid Activation (FACOAL181i), EC 6.2.1.3
   ATP + CoA + octadecenoate (n-C18:1) -> AMP + Octadecenoyl-CoA (n-C18:1CoA) + Diphosphate  (cytosol)
   Genes: U5A_RS06585 or U5A_RS04965 or U5A_RS04695

79. fatty-acid--CoA ligase (ANTEISO15) (FACOALAI15), EC 6.2.1.3
   ATP + CoA + Fatty acid (Anteiso-C15:0) <-> fa4coa,Anteiso-C15:0 CoA Anteisopentadecanoyl-CoA + AMP + Diphosphate  (cytosol)
   Genes: U5A_RS04965 or U5A_RS06585 or U5A_RS04695
   MetaNetX MNXR27602

80. fatty-acid--CoA ligase (ANTEISO17) (FACOALAI17), EC 6.2.1.3
   ATP + CoA + Fatty acid (Anteiso-C17:0) <-> fa12coa,Anteiso-C17:0 CoA Anteisoheptadecanoyl-CoA + AMP + Diphosphate  (cytosol)
   Genes: U5A_RS04965 or U5A_RS06585 or U5A_RS04695
   MetaNetX MNXR27605

81. fatty-acid--CoA ligase (ISO14) (FACOALI14), EC 6.2.1.3
   ATP + CoA + Fatty acid (Iso-C14:0) <-> AMP + fa1coa,Iso-C14:0 CoA Isotetradecanoyl-CoA + Diphosphate  (cytosol)
   Genes: U5A_RS04695 or U5A_RS04965 or U5A_RS06585
   MetaNetX MNXR27601

82. fatty-acid--CoA ligase (ISO15) (FACOALI15), EC 6.2.1.3
   ATP + CoA + Fatty acid (Iso-C15:0) <-> AMP + fa3coa,Iso-C15:0 CoA Isopentadecanoyl-CoA + Diphosphate  (cytosol)
   Genes: U5A_RS06585 or U5A_RS04965 or U5A_RS04695
   MetaNetX MNXR27603

83. fatty-acid--CoA ligase (ISO16) (FACOALI16), EC 6.2.1.3
   ATP + CoA + Fatty acid (iso-C16:0) <-> AMP + fa6coa,Iso-C16:0 CoA Isohexadecanoyl-CoA + Diphosphate  (cytosol)
   Genes: U5A_RS04695 or U5A_RS06585 or U5A_RS04965
   MetaNetX MNXR27604

84. fatty-acid--CoA ligase (ISO17) (FACOALI17), EC 6.2.1.3
   ATP + CoA + Fatty acid (Iso-C17:0) <-> AMP + fa11coa, Iso-C17:0 CoA Isoheptadecanoyl-CoA + Diphosphate  (cytosol)
   Genes: U5A_RS04695 or U5A_RS04965 or U5A_RS06585
   MetaNetX MNXR27606

85. 3-hydroxyacyl-CoA dehydrogenase (acetoacetyl-CoA) (HACD1), EC 1.1.1.35
   Acetoacetyl-CoA + H+ + NADH <-> (S)-3-hydroxybutanoyl-CoA(4-) + NAD+  (cytosol)
   Genes: U5A_RS04955 and (U5A_RS04955 or U5A_RS15455)
   MetaNetX MNXR2899

86. 3-hydroxyacyl-CoA dehydrogenase (3-oxohexanoyl-CoA) (HACD2), EC 1.1.1.35
   3-Oxohexanoyl-CoA + H+ + NADH <-> (S)-3-Hydroxyhexanoyl-CoA + NAD+  (cytosol)
   Genes: U5A_RS04955 and (U5A_RS04955 or U5A_RS15455)
   MetaNetX MNXR2901

87. 3-hydroxyacyl-CoA dehydrogenase (3-oxooctanoyl-CoA) (HACD3), EC 1.1.1.35
   3-Oxooctanoyl-CoA + H+ + NADH <-> (S)-3-Hydroxyoctanoyl-CoA + NAD+  (cytosol)
   Genes: (U5A_RS04955 or U5A_RS15455) and U5A_RS04955
   MetaNetX MNXR2902

88. 3-hydroxyacyl-CoA dehydrogenase (3-oxodecanoyl-CoA) (HACD4), EC 1.1.1.35
   3-Oxodecanoyl-CoA + H+ + NADH <-> (S)-3-Hydroxydecanoyl-CoA + NAD+  (cytosol)
   Genes: U5A_RS04955 and (U5A_RS15455 or U5A_RS04955)
   MetaNetX MNXR2903

89. 3-hydroxyacyl-CoA dehydrogenase (3-oxododecanoyl-CoA) (HACD5), EC 1.1.1.35
   3-Oxododecanoyl-CoA + H+ + NADH <-> (S)-3-Hydroxydodecanoyl-CoA + NAD+  (cytosol)
   Genes: U5A_RS04955 and (U5A_RS15455 or U5A_RS04955)
   MetaNetX MNXR2904

90. 3-hydroxyacyl-CoA dehydrogenase (3-oxotetradecanoyl-CoA) (HACD6), EC 1.1.1.35
   3-Oxotetradecanoyl-CoA + H+ + NADH <-> (S)-3-Hydroxytetradecanoyl-CoA + NAD+  (cytosol)
   Genes: U5A_RS04955 and (U5A_RS04955 or U5A_RS15455)
   MetaNetX MNXR2905

91. 3-hydroxyacyl-CoA dehydrogenase (3-oxohexadecanoyl-CoA) (HACD7), EC 1.1.1.35
   3-oxopalmitoyl-CoA(4-) + H+ + NADH <-> (S)-3-Hydroxyhexadecanoyl-CoA + NAD+  (cytosol)
   Genes: (U5A_RS04955 or U5A_RS15455) and U5A_RS04955
   MetaNetX MNXR2906

92. 3-hydroxyadipyl-CoA dehydrogenase (NADH) (HADPCOADH3), EC 1.1.1.35
   (3S)-3-Hydroxyadipyl-CoA + NAD+ -> H+ + NADH + 3-Oxoadipyl-CoA  (cytosol)
   Genes: U5A_RS04955 and (U5A_RS04955 or U5A_RS15455)
   MetaNetX MNXR60328

93. beta-ketoacyl-ACP synthase (KAS14), EC 2.3.1.41
   Acetyl-ACP + H+ + Malonyl-[acyl-carrier protein] -> acyl carrier protein + Acetoacetyl-ACP + CO2  (cytosol)
   Genes: U5A_RS08375 and U5A_RS08380
   MetaNetX MNXR83172

94. 3-oxoacyl-[acyl-carrier-protein] reductase (n-C4:0) (3OAR40), EC 1.1.1.100
   Acetoacetyl-ACP + H+ + NADPH <-> (3R)-3-Hydroxyacyl-[acyl-carrier protein] + NADP+  (cytosol)
   Genes: U5A_RS09600
   MetaNetX MNXR74285

95. 3-hydroxyacyl-[acyl-carrier-protein] dehydratase (n-C4:0) (3HAD40), EC 4.2.1.59
   (3R)-3-Hydroxyacyl-[acyl-carrier protein] -> But-2-enoyl-[acyl-carrier protein] + H2O  (cytosol)
   MetaNetX MNXR71008

96. enoyl-[acyl-carrier-protein] reductase (NADH) (n-C4:0) (EAR40x), EC 1.3.1.9
   But-2-enoyl-[acyl-carrier protein] + H+ + NADH -> Butyryl-ACP (n-C4:0ACP) + NAD+  (cytosol)
   Genes: U5A_RS08510

97. 3-oxoacyl-[acyl-carrier-protein] synthase (n-C6:0) (3OAS60), EC 2.3.1.41
   Butyryl-ACP (n-C4:0ACP) + H+ + Malonyl-[acyl-carrier protein] -> 3-Oxohexanoyl-[acyl-carrier protein] + acyl carrier protein + CO2  (cytosol)
   Genes: U5A_RS08380 and U5A_RS08375
   MetaNetX MNXR81385

98. 3-oxoacyl-[acyl-carrier-protein] reductase (n-C6:0) (3OAR60), EC 1.1.1.100
   3-Oxohexanoyl-[acyl-carrier protein] + H+ + NADPH <-> (R)-3-Hydroxyhexanoyl-[acyl-carrier protein] + NADP+  (cytosol)
   Genes: U5A_RS09600
   MetaNetX MNXR68190

99. 3-hydroxyacyl-[acyl-carrier-protein] dehydratase (n-C6:0) (3HAD60), EC 4.2.1.59
   (R)-3-Hydroxyhexanoyl-[acyl-carrier protein] -> H2O + trans-Hex-2-enoyl-[acyl-carrier protein]  (cytosol)
   MetaNetX MNXR68177

100. enoyl-[acyl-carrier-protein] reductase (NADH) (n-C6:0) (EAR60x), EC 1.3.1.9
   H+ + NADH + trans-Hex-2-enoyl-[acyl-carrier protein] -> Hexanoyl-ACP (n-C6:0ACP) + NAD+  (cytosol)
   Genes: U5A_RS08510
   MetaNetX MNXR68780

101. 3-oxoacyl-[acyl-carrier-protein] synthase (n-C8:0) (3OAS80), EC 2.3.1.41
   H+ + Hexanoyl-ACP (n-C6:0ACP) + Malonyl-[acyl-carrier protein] -> 3-Oxooctanoyl-[acyl-carrier protein] + acyl carrier protein + CO2  (cytosol)
   Genes: U5A_RS08380 and U5A_RS08375
   MetaNetX MNXR81386

102. 3-oxoacyl-[acyl-carrier-protein] reductase (n-C8:0) (3OAR80), EC 1.1.1.100
   3-Oxooctanoyl-[acyl-carrier protein] + H+ + NADPH <-> (R)-3-Hydroxyoctanoyl-[acyl-carrier protein] + NADP+  (cytosol)
   Genes: U5A_RS09600
   MetaNetX MNXR68191

103. 3-hydroxyacyl-[acyl-carrier-protein] dehydratase (n-C8:0) (3HAD80), EC 4.2.1.59
   (R)-3-Hydroxyoctanoyl-[acyl-carrier protein] -> H2O + trans-Oct-2-enoyl-[acyl-carrier protein]  (cytosol)
   MetaNetX MNXR68178

104. enoyl-[acyl-carrier-protein] reductase (NADH) (n-C8:0) (EAR80x), EC 1.3.1.9
   H+ + NADH + trans-Oct-2-enoyl-[acyl-carrier protein] -> NAD+ + Octanoyl-ACP (n-C8:0ACP)  (cytosol)
   Genes: U5A_RS08510
   MetaNetX MNXR68782

105. 3-oxoacyl-[acyl-carrier-protein] synthase (n-C10:0) (3OAS100), EC 2.3.1.41
   H+ + Malonyl-[acyl-carrier protein] + Octanoyl-ACP (n-C8:0ACP) -> 3-Oxodecanoyl-[acyl-carrier protein] + acyl carrier protein + CO2  (cytosol)
   Genes: U5A_RS08375 and U5A_RS08380
   MetaNetX MNXR81380

106. 3-oxoacyl-[acyl-carrier-protein] reductase (n-C10:0) (3OAR100), EC 1.1.1.100
   3-Oxodecanoyl-[acyl-carrier protein] + H+ + NADPH <-> (R)-3-Hydroxydecanoyl-[acyl-carrier protein] + NADP+  (cytosol)
   Genes: U5A_RS09600
   MetaNetX MNXR68183

107. 3-hydroxyacyl-[acyl-carrier-protein] dehydratase (n-C10:0) (3HAD100), EC 4.2.1.59
   (R)-3-Hydroxydecanoyl-[acyl-carrier protein] -> H2O + trans-Dec-2-enoyl-[acyl-carrier protein]  (cytosol)
   MetaNetX MNXR68167

108. enoyl-[acyl-carrier-protein] reductase (NADH) (n-C10:0) (EAR100x), EC 1.3.1.9
   H+ + NADH + trans-Dec-2-enoyl-[acyl-carrier protein] -> Decanoyl-ACP (n-C10:0ACP) + NAD+  (cytosol)
   Genes: U5A_RS08510
   MetaNetX MNXR68768

109. 3-oxoacyl-[acyl-carrier-protein] synthase (n-C12:0) (3OAS120), EC 2.3.1.41
   Decanoyl-ACP (n-C10:0ACP) + H+ + Malonyl-[acyl-carrier protein] -> 3-Oxododecanoyl-[acyl-carrier protein] + acyl carrier protein + CO2  (cytosol)
   Genes: U5A_RS08380 and U5A_RS08375
   MetaNetX MNXR81381

110. 3-oxoacyl-[acyl-carrier-protein] reductase (n-C12:0) (3OAR120), EC 1.1.1.100
   3-Oxododecanoyl-[acyl-carrier protein] + H+ + NADPH <-> (R)-3-Hydroxydodecanoyl-[acyl-carrier protein] + NADP+  (cytosol)
   Genes: U5A_RS09600
   MetaNetX MNXR68184

111. 3-hydroxyacyl-[acyl-carrier-protein] dehydratase (n-C12:0) (3HAD120), EC 4.2.1.59
   (R)-3-Hydroxydodecanoyl-[acyl-carrier protein] -> H2O + trans-Dodec-2-enoyl-[acyl-carrier protein]  (cytosol)
   MetaNetX MNXR68168

112. enoyl-[acyl-carrier-protein] reductase (NADH) (n-C12:0) (EAR120x), EC 1.3.1.9
   H+ + NADH + trans-Dodec-2-enoyl-[acyl-carrier protein] -> Dodecanoyl-ACP (n-C12:0ACP) + NAD+  (cytosol)
   Genes: U5A_RS08510
   MetaNetX MNXR68770

113. 3-oxoacyl-[acyl-carrier-protein] synthase (n-C14:0) (3OAS140), EC 2.3.1.41
   Dodecanoyl-ACP (n-C12:0ACP) + H+ + Malonyl-[acyl-carrier protein] -> 3-Oxotetradecanoyl-[acyl-carrier protein] + acyl carrier protein + CO2  (cytosol)
   Genes: U5A_RS08380 and U5A_RS08375
   MetaNetX MNXR81382

114. 3-oxoacyl-[acyl-carrier-protein] reductase (n-C14:0) (3OAR140), EC 1.1.1.100
   3-Oxotetradecanoyl-[acyl-carrier protein] + H+ + NADPH <-> (R)-3-Hydroxytetradecanoyl-[acyl-carrier protein] + NADP+  (cytosol)
   Genes: U5A_RS09600
   MetaNetX MNXR68185

115. 3-hydroxyacyl-[acyl-carrier-protein] dehydratase (n-C14:0) (3HAD140), EC 4.2.1.59
   (R)-3-Hydroxytetradecanoyl-[acyl-carrier protein] -> H2O + trans-Tetradec-2-enoyl-[acyl-carrier protein]  (cytosol)
   MetaNetX MNXR68170

116. enoyl-[acyl-carrier-protein] reductase (NADH) (n-C14:0) (EAR140x), EC 1.3.1.9
   H+ + NADH + trans-Tetradec-2-enoyl-[acyl-carrier protein] -> Myristoyl-ACP (n-C14:0ACP) + NAD+  (cytosol)
   Genes: U5A_RS08510
   MetaNetX MNXR68773

117. 3-oxoacyl-[acyl-carrier-protein] synthase (n-C16:0) (3OAS160), EC 2.3.1.41
   H+ + Malonyl-[acyl-carrier protein] + Myristoyl-ACP (n-C14:0ACP) -> 3-Oxohexadecanoyl-[acyl-carrier protein] + acyl carrier protein + CO2  (cytosol)
   Genes: U5A_RS08375 and U5A_RS08380
   MetaNetX MNXR81383

118. 3-oxoacyl-[acyl-carrier-protein] reductase (n-C16:0) (3OAR160), EC 1.1.1.100
   3-Oxohexadecanoyl-[acyl-carrier protein] + H+ + NADPH <-> R-3-hydroxypalmitoyl-[acyl-carrier protein] + NADP+  (cytosol)
   Genes: U5A_RS09600
   MetaNetX MNXR68186

119. 3-hydroxyacyl-[acyl-carrier-protein] dehydratase (n-C16:0) (3HAD160), EC 4.2.1.59
   R-3-hydroxypalmitoyl-[acyl-carrier protein] -> H2O + trans-Hexadec-2-enoyl-[acyl-carrier protein]  (cytosol)
   MetaNetX MNXR68172

120. enoyl-[acyl-carrier-protein] reductase (NADH) (n-C16:0) (EAR160x), EC 1.3.1.9
   H+ + NADH + trans-Hexadec-2-enoyl-[acyl-carrier protein] -> NAD+ + Palmitoyl-ACP (n-C16:0ACP)  (cytosol)
   Genes: U5A_RS08510
   MetaNetX MNXR74372

121. 3-oxoacyl-[acyl-carrier-protein] synthase (n-C18:0) (3OAS180), EC 2.3.1.41
   H+ + Malonyl-[acyl-carrier protein] + Palmitoyl-ACP (n-C16:0ACP) -> 3-Oxooctadecanoyl-[acyl-carrier protein] + acyl carrier protein + CO2  (cytosol)
   Genes: U5A_RS08375 and U5A_RS08380
   MetaNetX MNXR79893

122. 3-oxoacyl-[acyl-carrier-protein] reductase (n-C18:0) (3OAR180), EC 1.1.1.100
   3-Oxooctadecanoyl-[acyl-carrier protein] + H+ + NADPH <-> (R)-3-Hydroxyoctadecanoyl-[acyl-carrier protein] + NADP+  (cytosol)
   Genes: U5A_RS09600
   MetaNetX MNXR27735

123. 3-hydroxyacyl-[acyl-carrier-protein] dehydratase (n-C18:0) (3HAD180), EC 4.2.1.59
   (R)-3-Hydroxyoctadecanoyl-[acyl-carrier protein] -> H2O + trans-octadec-2-enoyl-[acyl-carrier protein]  (cytosol)
   MetaNetX MNXR27736

124. enoyl-[acyl-carrier-protein] reductase (NADH) (n-C18:0) (EAR180x), EC 1.3.1.9
   H+ + NADH + trans-octadec-2-enoyl-[acyl-carrier protein] -> NAD+ + Octadecanoyl-ACP (n-C18:0ACP)  (cytosol)
   Genes: U5A_RS08510
   MetaNetX MNXR27738

Genes: U5A_RS09600, U5A_RS08375, U5A_RS08380, U5A_RS15150, U5A_RS04675, U5A_RS08510, U5A_RS04955, U5A_RS04695, U5A_RS04965, U5A_RS06585, U5A_RS15455